Pathway: Homologous recombination - Calothrix sp. PCC 7507
KEGG pathway calo03440
Organism: Calothrix sp. PCC 7507 (Prokaryotes > Bacteria > Cyanobacteriota > Calothrix)
Derived from the reference map by orthology, which does not show that the pathway is active here.
Class: Genetic Information Processing > Replication and repair

Homologous recombination (HR) is essential for the accurate repair of DNA double-strand breaks (DSBs), potentially lethal lesions. HR takes place in the late S-G2 phase of the cell cycle and involves the generation of a single-stranded region of DNA, followed by strand invasion, formation of a Holliday junction, DNA synthesis using the intact strand as a template, branch migration and resolution. It is investigated that RecA/Rad51 family proteins play a central role. The breast cancer susceptibility protein Brca2 and the RecQ helicase BLM (Bloom syndrome mutated) are tumor suppressors that maintain genome integrity, at least in part, through HR.

Genes:
* Cal7507_0351: exonuclease RecJ [K07462; EC 3.1.-.-]
* Cal7507_3249: putative exonuclease, RecJ [K07462; EC 3.1.-.-]
* Cal7507_0880: single-strand binding protein [K03111]
* Cal7507_1977: DNA replication and repair protein RecF [K03629]
* Cal7507_3543: DNA replication and repair protein RecO [K03584]
* Cal7507_0429: DNA replication and repair protein RecR [K06187]
* Cal7507_4425: Protein recA [K03553]
* Cal7507_1922: DNA polymerase I [K02335; EC 2.7.7.7]
* Cal7507_2548: Holliday junction DNA helicase subunit RuvA [K03550]
* Cal7507_2661: Holliday junction DNA helicase subunit RuvB [K03551; EC 5.6.2.4]
* Cal7507_4235: Holliday junction endonuclease RuvC [K01159; EC 3.1.21.10]
* Cal7507_4657: ATP-dependent DNA helicase RecG [K03655; EC 5.6.2.4]
* Cal7507_0526: DNA polymerase III, alpha subunit [K02337; EC 2.7.7.7]
* Cal7507_4055: nucleic acid binding OB-fold tRNA/helicase-type [K02337; EC 2.7.7.7]
* Cal7507_0002: DNA polymerase III, beta subunit [K02338; EC 2.7.7.7]
* Cal7507_1414: AAA ATPase central domain protein [K02343; EC 2.7.7.7]
* Cal7507_4181: DNA polymerase III, delta subunit [K02340; EC 2.7.7.7]
* Cal7507_1456: DNA polymerase III, delta prime subunit [K02341; EC 2.7.7.7]
* Cal7507_2714: replication restart DNA helicase PriA [K04066; EC 5.6.2.4]
